Cell Envelope Biosynthesis in Mycobacterium komanii GPK 1020
Subsystem of EMBL GEMs Mycobacterium komanii GPK 1020, a genome-scale metabolic model of Mycobacterium komanii GPK 1020. It holds 111 reactions and 54 genes.
The model file names no subsystems; reactions are grouped by the subsystem or pathway that their identifiers have in BiGG, VMH, KEGG or MetaCyc, so a group may be only a fragment of its pathway.

1. 3-oxoacyl-[acyl-carrier-protein] reductase (n-C4:0) (3OAR40), EC 1.1.1.100
   Acetoacetyl-ACP + H+ + Nicotinamide adenine dinucleotide phosphate - reduced ⇌ (3R)-3-Hydroxyacyl-[acyl-carrier protein] + Nicotinamide adenine dinucleotide phosphate  (cytosol)
   Genes: WP_090274588.1 or WP_090277000.1 or WP_090277135.1 or WP_090277158.1 or WP_090277630.1 or WP_090279996.1 or WP_090281677.1

2. 3-hydroxyacyl-[acyl-carrier-protein] dehydratase (n-C4:0) (3HAD40), EC 4.2.1.58
   (3R)-3-Hydroxyacyl-[acyl-carrier protein] → But-2-enoyl-[acyl-carrier protein] + H2O  (cytosol)

3. Enoyl-[acyl-carrier-protein] reductase (NADH) (n-C4:0) (EAR40x), EC 2.3.1.-
   But-2-enoyl-[acyl-carrier protein] + H+ + Nicotinamide adenine dinucleotide - reduced → Butyryl-ACP (n-C4:0ACP) + Nicotinamide adenine dinucleotide  (cytosol)
   Genes: WP_090278020.1

4. 3-oxoacyl-[acyl-carrier-protein] synthase (n-C6:0) (3OAS60), EC 2.3.1.86
   Butyryl-ACP (n-C4:0ACP) + H+ + Malonyl-[acyl-carrier protein] → 3-Oxohexanoyl-[acyl-carrier protein] + Acyl carrier protein + CO2  (cytosol)
   Genes: WP_090280526.1

5. 3-oxoacyl-[acyl-carrier-protein] reductase (n-C6:0) (3OAR60), EC 2.3.1.86
   3-Oxohexanoyl-[acyl-carrier protein] + H+ + Nicotinamide adenine dinucleotide phosphate - reduced ⇌ (R)-3-Hydroxyhexanoyl-[acyl-carrier protein] + Nicotinamide adenine dinucleotide phosphate  (cytosol)
   Genes: WP_090274588.1 or WP_090277000.1 or WP_090277135.1 or WP_090277158.1 or WP_090277630.1 or WP_090279996.1 or WP_090281677.1

6. 3-hydroxyacyl-[acyl-carrier-protein] dehydratase (n-C6:0) (3HAD60), EC 4.2.1.59
   (R)-3-Hydroxyhexanoyl-[acyl-carrier protein] → H2O + Trans-Hex-2-enoyl-[acyl-carrier protein]  (cytosol)

7. Enoyl-[acyl-carrier-protein] reductase (NADH) (n-C6:0) (EAR60x), EC 2.3.1.-
   H+ + Nicotinamide adenine dinucleotide - reduced + Trans-Hex-2-enoyl-[acyl-carrier protein] → Hexanoyl-ACP (n-C6:0ACP) + Nicotinamide adenine dinucleotide  (cytosol)
   Genes: WP_090278020.1

8. 3-oxoacyl-[acyl-carrier-protein] synthase (n-C8:0) (3OAS80), EC 2.3.1.86
   H+ + Hexanoyl-ACP (n-C6:0ACP) + Malonyl-[acyl-carrier protein] → 3-Oxooctanoyl-[acyl-carrier protein] + Acyl carrier protein + CO2  (cytosol)
   Genes: WP_090280526.1

9. 3-oxoacyl-[acyl-carrier-protein] reductase (n-C8:0) (3OAR80), EC 2.3.1.86
   3-Oxooctanoyl-[acyl-carrier protein] + H+ + Nicotinamide adenine dinucleotide phosphate - reduced ⇌ (R)-3-Hydroxyoctanoyl-[acyl-carrier protein] + Nicotinamide adenine dinucleotide phosphate  (cytosol)
   Genes: WP_090274588.1 or WP_090277000.1 or WP_090277135.1 or WP_090277158.1 or WP_090277630.1 or WP_090279996.1 or WP_090281677.1

10. 3-hydroxyacyl-[acyl-carrier-protein] dehydratase (n-C8:0) (3HAD80), EC 4.2.1.59
   (R)-3-Hydroxyoctanoyl-[acyl-carrier protein] → H2O + Trans-Oct-2-enoyl-[acyl-carrier protein]  (cytosol)

11. Enoyl-[acyl-carrier-protein] reductase (NADH) (n-C8:0) (EAR80x), EC 2.3.1.-
   H+ + Nicotinamide adenine dinucleotide - reduced + Trans-Oct-2-enoyl-[acyl-carrier protein] → Nicotinamide adenine dinucleotide + Octanoyl-ACP (n-C8:0ACP)  (cytosol)
   Genes: WP_090278020.1

12. 3-oxoacyl-[acyl-carrier-protein] synthase (n-C10:0) (3OAS100), EC 2.3.1.86
   H+ + Malonyl-[acyl-carrier protein] + Octanoyl-ACP (n-C8:0ACP) → 3-Oxodecanoyl-[acyl-carrier protein] + Acyl carrier protein + CO2  (cytosol)
   Genes: WP_090280526.1

13. 3-oxoacyl-[acyl-carrier-protein] reductase (n-C10:0) (3OAR100), EC 2.3.1.86
   3-Oxodecanoyl-[acyl-carrier protein] + H+ + Nicotinamide adenine dinucleotide phosphate - reduced ⇌ (R)-3-Hydroxydecanoyl-[acyl-carrier protein] + Nicotinamide adenine dinucleotide phosphate  (cytosol)
   Genes: WP_090274588.1 or WP_090277000.1 or WP_090277135.1 or WP_090277158.1 or WP_090277630.1 or WP_090279996.1 or WP_090281677.1

14. 3-hydroxyacyl-[acyl-carrier-protein] dehydratase (n-C10:0) (3HAD100), EC 4.2.1.59
   (R)-3-Hydroxydecanoyl-[acyl-carrier protein] → H2O + Trans-Dec-2-enoyl-[acyl-carrier protein]  (cytosol)

15. Enoyl-[acyl-carrier-protein] reductase (NADH) (n-C10:0) (EAR100x), EC 2.3.1.-
   H+ + Nicotinamide adenine dinucleotide - reduced + Trans-Dec-2-enoyl-[acyl-carrier protein] → Decanoyl-ACP (n-C10:0ACP) + Nicotinamide adenine dinucleotide  (cytosol)
   Genes: WP_090278020.1

16. 3-oxoacyl-[acyl-carrier-protein] synthase (n-C12:0) (3OAS120), EC 2.3.1.86
   Decanoyl-ACP (n-C10:0ACP) + H+ + Malonyl-[acyl-carrier protein] → 3-Oxododecanoyl-[acyl-carrier protein] + Acyl carrier protein + CO2  (cytosol)
   Genes: WP_090280526.1

17. 3-oxoacyl-[acyl-carrier-protein] reductase (n-C12:0) (3OAR120), EC 2.3.1.86
   3-Oxododecanoyl-[acyl-carrier protein] + H+ + Nicotinamide adenine dinucleotide phosphate - reduced ⇌ (R)-3-Hydroxydodecanoyl-[acyl-carrier protein] + Nicotinamide adenine dinucleotide phosphate  (cytosol)
   Genes: WP_090274588.1 or WP_090277000.1 or WP_090277135.1 or WP_090277158.1 or WP_090277630.1 or WP_090279996.1 or WP_090281677.1

18. 3-hydroxyacyl-[acyl-carrier-protein] dehydratase (n-C12:0) (3HAD120), EC 4.2.1.59
   (R)-3-Hydroxydodecanoyl-[acyl-carrier protein] → H2O + Trans-Dodec-2-enoyl-[acyl-carrier protein]  (cytosol)

19. Enoyl-[acyl-carrier-protein] reductase (NADH) (n-C12:0) (EAR120x), EC 2.3.1.-
   H+ + Nicotinamide adenine dinucleotide - reduced + Trans-Dodec-2-enoyl-[acyl-carrier protein] → Dodecanoyl-ACP (n-C12:0ACP) + Nicotinamide adenine dinucleotide  (cytosol)
   Genes: WP_090278020.1

20. 3-oxoacyl-[acyl-carrier-protein] synthase (n-C14:0) (3OAS140), EC 2.3.1.86
   Dodecanoyl-ACP (n-C12:0ACP) + H+ + Malonyl-[acyl-carrier protein] → 3-Oxotetradecanoyl-[acyl-carrier protein] + Acyl carrier protein + CO2  (cytosol)
   Genes: WP_090280526.1

21. 3-oxoacyl-[acyl-carrier-protein] reductase (n-C14:0) (3OAR140), EC 2.3.1.86
   3-Oxotetradecanoyl-[acyl-carrier protein] + H+ + Nicotinamide adenine dinucleotide phosphate - reduced ⇌ (R)-3-Hydroxytetradecanoyl-[acyl-carrier protein] + Nicotinamide adenine dinucleotide phosphate  (cytosol)
   Genes: WP_090274588.1 or WP_090277000.1 or WP_090277135.1 or WP_090277158.1 or WP_090277630.1 or WP_090279996.1 or WP_090281677.1

22. 3-hydroxyacyl-[acyl-carrier-protein] dehydratase (n-C14:0) (3HAD140), EC 4.2.1.59
   (R)-3-Hydroxytetradecanoyl-[acyl-carrier protein] → H2O + Trans-Tetradec-2-enoyl-[acyl-carrier protein]  (cytosol)

23. Enoyl-[acyl-carrier-protein] reductase (NADH) (n-C14:0) (EAR140x), EC 2.3.1.-
   H+ + Nicotinamide adenine dinucleotide - reduced + Trans-Tetradec-2-enoyl-[acyl-carrier protein] → Myristoyl-ACP (n-C14:0ACP) + Nicotinamide adenine dinucleotide  (cytosol)
   Genes: WP_090278020.1

24. 3-oxoacyl-[acyl-carrier-protein] synthase (n-C16:0) (3OAS160), EC 2.3.1.86
   H+ + Malonyl-[acyl-carrier protein] + Myristoyl-ACP (n-C14:0ACP) → 3-Oxohexadecanoyl-[acyl-carrier protein] + Acyl carrier protein + CO2  (cytosol)
   Genes: WP_090280526.1

25. 3-oxoacyl-[acyl-carrier-protein] reductase (n-C16:0) (3OAR160), EC 2.3.1.86
   3-Oxohexadecanoyl-[acyl-carrier protein] + H+ + Nicotinamide adenine dinucleotide phosphate - reduced ⇌ R-3-hydroxypalmitoyl-[acyl-carrier protein] + Nicotinamide adenine dinucleotide phosphate  (cytosol)
   Genes: WP_090274588.1 or WP_090277000.1 or WP_090277135.1 or WP_090277158.1 or WP_090277630.1 or WP_090279996.1 or WP_090281677.1

26. 3-hydroxyacyl-[acyl-carrier-protein] dehydratase (n-C16:0) (3HAD160), EC 4.2.1.59
   R-3-hydroxypalmitoyl-[acyl-carrier protein] → H2O + Trans-Hexadec-2-enoyl-[acyl-carrier protein]  (cytosol)

27. Enoyl-[acyl-carrier-protein] reductase (NADH) (n-C16:0) (EAR160x), EC 1.3.1.9
   H+ + Nicotinamide adenine dinucleotide - reduced + Trans-Hexadec-2-enoyl-[acyl-carrier protein] → Nicotinamide adenine dinucleotide + Palmitoyl-ACP (n-C16:0ACP)  (cytosol)
   Genes: WP_090278020.1

28. 3-oxoacyl-[acyl-carrier-protein] synthase (n-C18:0) (3OAS180), EC 2.3.1.41
   H+ + Malonyl-[acyl-carrier protein] + Palmitoyl-ACP (n-C16:0ACP) → 3-Oxooctadecanoyl-[acyl-carrier protein] + Acyl carrier protein + CO2  (cytosol)
   Genes: WP_090280526.1

29. 3-oxoacyl-[acyl-carrier-protein] reductase (n-C18:0) (3OAR180), EC 1.1.1.100
   3-Oxooctadecanoyl-[acyl-carrier protein] + H+ + Nicotinamide adenine dinucleotide phosphate - reduced ⇌ (R)-3-Hydroxyoctadecanoyl-[acyl-carrier protein] + Nicotinamide adenine dinucleotide phosphate  (cytosol)
   Genes: WP_090274588.1 or WP_090277000.1 or WP_090277135.1 or WP_090277158.1 or WP_090277630.1 or WP_090279996.1 or WP_090281677.1

30. 3-hydroxyacyl-[acyl-carrier-protein] dehydratase (n-C18:0) (3HAD180), EC 4.2.1.61
   (R)-3-Hydroxyoctadecanoyl-[acyl-carrier protein] → H2O + Trans-octadec-2-enoyl-[acyl-carrier protein]  (cytosol)

31. Enoyl-[acyl-carrier-protein] reductase (NADH) (n-C18:0) (EAR180x), EC 1.3.1.9
   H+ + Nicotinamide adenine dinucleotide - reduced + Trans-octadec-2-enoyl-[acyl-carrier protein] → Nicotinamide adenine dinucleotide + Octadecanoyl-ACP (n-C18:0ACP)  (cytosol)
   Genes: WP_090278020.1

32. Acyl-[acyl-carrier-protein] synthetase (n-C14:0) (AACPS1), EC 6.2.1.20
   Acyl carrier protein + ATP + Tetradecanoate (n-C14:0) → AMP + Myristoyl-ACP (n-C14:0ACP) + Diphosphate  (cytosol)
   Genes: WP_090277624.1

33. Acyl-[acyl-carrier-protein] synthetase  (n-C14:1) (AACPS2), EC 6.2.1.20
   Acyl carrier protein + ATP + Tetradecenoate (n-C14:1) → AMP + Diphosphate + Cis-tetradec-7-enoyl-[acyl-carrier protein] (n-C14:1)  (cytosol)
   Genes: WP_090277624.1

34. 3-oxoacyl-[acyl-carrier-protein] synthase (n-C16:1) (3OAS161), EC 2.3.1.41
   H+ + Malonyl-[acyl-carrier protein] + Cis-tetradec-7-enoyl-[acyl-carrier protein] (n-C14:1) → 3-oxo-cis-palm-9-eoyl-[acyl-carrier protein] + Acyl carrier protein + CO2  (cytosol)
   Genes: WP_090280526.1

35. 3-oxoacyl-[acyl-carrier-protein] reductase (n-C16:1) (3OAR161), EC 1.1.1.100
   3-oxo-cis-palm-9-eoyl-[acyl-carrier protein] + H+ + Nicotinamide adenine dinucleotide phosphate - reduced → (R)-3-hydroxy-cis-palm-9-eoyl-[acyl-carrier protein] + Nicotinamide adenine dinucleotide phosphate  (cytosol)
   Genes: WP_090274588.1 or WP_090277000.1 or WP_090277135.1 or WP_090277158.1 or WP_090277630.1 or WP_090279996.1 or WP_090281677.1

36. 3-hydroxyacyl-[acyl-carrier-protein] dehydratase (n-C16:1) (3HAD161), EC 4.2.1.61
   (R)-3-hydroxy-cis-palm-9-eoyl-[acyl-carrier protein] → H2O + Trans-3-cis-9-palmitoleoyl-[acyl-carrier protein]  (cytosol)

37. Enoyl-[acyl-carrier-protein] reductase (NADH) (n-C16:1) (EAR161x), EC 1.3.1.9
   H+ + Nicotinamide adenine dinucleotide - reduced + Trans-3-cis-9-palmitoleoyl-[acyl-carrier protein] → Cis-hexadec-9-enoyl-[acyl-carrier protein] (n-C16:1) + Nicotinamide adenine dinucleotide  (cytosol)
   Genes: WP_090278020.1

38. 3-oxoacyl-[acyl-carrier-protein] synthase (n-C18:1) (3OAS181), EC 2.3.1.179
   H+ + Cis-hexadec-9-enoyl-[acyl-carrier protein] (n-C16:1) + Malonyl-[acyl-carrier protein] → 3-oxo-cis-vacc-11-enoyl-[acyl-carrier protein] + Acyl carrier protein + CO2  (cytosol)
   Genes: WP_090280526.1

39. 3-oxoacyl-[acyl-carrier-protein] reductase (n-C18:1) (3OAR181), EC 1.1.1.100
   3-oxo-cis-vacc-11-enoyl-[acyl-carrier protein] + H+ + Nicotinamide adenine dinucleotide phosphate - reduced → (R)-3-hydroxy-cis-vacc-11-enoyl-[acyl-carrier protein] + Nicotinamide adenine dinucleotide phosphate  (cytosol)
   Genes: WP_090274588.1 or WP_090277000.1 or WP_090277135.1 or WP_090277158.1 or WP_090277630.1 or WP_090279996.1 or WP_090281677.1

40. 3-hydroxyacyl-[acyl-carrier-protein] dehydratase (n-C18:1) (3HAD181), EC 4.2.1.61
   (R)-3-hydroxy-cis-vacc-11-enoyl-[acyl-carrier protein] → H2O + Trans-3-cis-11-vacceoyl-[acyl-carrier protein]  (cytosol)

41. Enoyl-[acyl-carrier-protein] reductase (NADH) (n-C18:1) (EAR181x), EC 1.3.1.9
   H+ + Nicotinamide adenine dinucleotide - reduced + Trans-3-cis-11-vacceoyl-[acyl-carrier protein] → Nicotinamide adenine dinucleotide + Cis-octadec-11-enoyl-[acyl-carrier protein] (n-C18:1)  (cytosol)
   Genes: WP_090278020.1

42. Acyl-[acyl-carrier-protein] synthetase  (n-C16:0) (AACPS3), EC 6.2.1.20
   Acyl carrier protein + ATP + Hexadecanoate (n-C16:0) → AMP + Palmitoyl-ACP (n-C16:0ACP) + Diphosphate  (cytosol)
   Genes: WP_090277624.1

43. Acyl-[acyl-carrier-protein] synthetase  (n-C16:1) (AACPS4)
   Acyl carrier protein + ATP + Hexadecenoate (n-C16:1) → AMP + Cis-hexadec-9-enoyl-[acyl-carrier protein] (n-C16:1) + Diphosphate  (cytosol)
   Genes: WP_090277624.1

44. Acyl-[acyl-carrier-protein] synthetase  (n-C18:1) (AACPS5)
   Acyl carrier protein + ATP + Octadecenoate (n-C18:1) → AMP + Cis-octadec-11-enoyl-[acyl-carrier protein] (n-C18:1) + Diphosphate  (cytosol)
   Genes: WP_090277624.1

45. Acyl-[acyl-carrier-protein] synthetase  (n-C12:0) (AACPS7), EC 6.2.1.
   Acyl carrier protein + ATP + Dodecanoate (n-C12:0) → AMP + Dodecanoyl-ACP (n-C12:0ACP) + Diphosphate  (cytosol)
   Genes: WP_090277624.1

46. Acyl-[acyl-carrier-protein] synthetase  (n-C10:0) (AACPS8), EC 6.2.1.20
   Acyl carrier protein + ATP + Decanoate (n-C10:0) → AMP + Decanoyl-ACP (n-C10:0ACP) + Diphosphate  (cytosol)
   Genes: WP_090277624.1

47. Acyl-[acyl-carrier-protein] synthetase  (n-C8:0) (AACPS9), EC 6.2.1.
   Acyl carrier protein + ATP + Octanoate (n-C8:0) → AMP + Octanoyl-ACP (n-C8:0ACP) + Diphosphate  (cytosol)
   Genes: WP_090277624.1

48. Trans-2-decenoyl-ACP isomerase (T2DECAI)
   Trans-Dec-2-enoyl-[acyl-carrier protein] ⇌ Cis-dec-3-enoyl-[acyl-carrier protein] (n-C10:1)  (cytosol)

49. 3-oxoacyl-[acyl-carrier-protein] synthase (n-C12:1) (3OAS121), EC 2.3.1.41
   Cis-dec-3-enoyl-[acyl-carrier protein] (n-C10:1) + H+ + Malonyl-[acyl-carrier protein] → 3-oxo-cis-dodec-5-enoyl-[acyl-carrier protein] + Acyl carrier protein + CO2  (cytosol)
   Genes: WP_090280526.1

50. 3-oxoacyl-[acyl-carrier-protein] reductase (n-C12:1) (3OAR121), EC 1.1.1.100
   3-oxo-cis-dodec-5-enoyl-[acyl-carrier protein] + H+ + Nicotinamide adenine dinucleotide phosphate - reduced → (R)-3-hydroxy-cis-dodec-5-enoyl-[acyl-carrier protein] + Nicotinamide adenine dinucleotide phosphate  (cytosol)
   Genes: WP_090274588.1 or WP_090277000.1 or WP_090277135.1 or WP_090277158.1 or WP_090277630.1 or WP_090279996.1 or WP_090281677.1

51. 3-hydroxyacyl-[acyl-carrier-protein] dehydratase (n-C12:1) (3HAD121), EC 4.2.1.61
   (R)-3-hydroxy-cis-dodec-5-enoyl-[acyl-carrier protein] → H2O + Trans-3-cis-5-dodecenoyl-[acyl-carrier protein]  (cytosol)

52. Enoyl-[acyl-carrier-protein] reductase (NADH) (n-C12:1) (EAR121x), EC 1.3.1.9
   H+ + Nicotinamide adenine dinucleotide - reduced + Trans-3-cis-5-dodecenoyl-[acyl-carrier protein] → Cis-dodec-5-enoyl-[acyl-carrier protein] (n-C12:1) + Nicotinamide adenine dinucleotide  (cytosol)
   Genes: WP_090278020.1

53. 3-oxoacyl-[acyl-carrier-protein] synthase (n-C14:1) (3OAS141), EC 2.3.1.41
   Cis-dodec-5-enoyl-[acyl-carrier protein] (n-C12:1) + H+ + Malonyl-[acyl-carrier protein] → 3-oxo-cis-myristol-7-eoyl-[acyl-carrier protein] + Acyl carrier protein + CO2  (cytosol)
   Genes: WP_090280526.1

54. 3-oxoacyl-[acyl-carrier-protein] reductase (n-C14:1) (3OAR141), EC 1.1.1.100
   3-oxo-cis-myristol-7-eoyl-[acyl-carrier protein] + H+ + Nicotinamide adenine dinucleotide phosphate - reduced → (R)-3-hydroxy-cis-myristol-7-eoyl-[acyl-carrier protein] + Nicotinamide adenine dinucleotide phosphate  (cytosol)
   Genes: WP_090274588.1 or WP_090277000.1 or WP_090277135.1 or WP_090277158.1 or WP_090277630.1 or WP_090279996.1 or WP_090281677.1

55. 3-hydroxyacyl-[acyl-carrier-protein] dehydratase (n-C14:1) (3HAD141), EC 4.2.1.61
   (R)-3-hydroxy-cis-myristol-7-eoyl-[acyl-carrier protein] → H2O + Trans-3-cis-7-myristoleoyl-[acyl-carrier protein]  (cytosol)

56. Enoyl-[acyl-carrier-protein] reductase (NADH) (n-C14:1) (EAR141x), EC 1.3.1.9
   H+ + Nicotinamide adenine dinucleotide - reduced + Trans-3-cis-7-myristoleoyl-[acyl-carrier protein] → Nicotinamide adenine dinucleotide + Cis-tetradec-7-enoyl-[acyl-carrier protein] (n-C14:1)  (cytosol)
   Genes: WP_090278020.1

57. D-alanine-D-alanine ligase (reversible) (ALAALAr), EC 6.3.2.4
   2 D-Alanine + ATP ⇌ ADP + D-Alanyl-D-alanine + H+ + Phosphate  (cytosol)
   Genes: WP_090281397.1

58. UDP-N-acetylmuramoyl-L-alanyl-D-glutamyl-meso-2,6-diaminopimeloyl-D-alanyl-D-alanine synthetase (UGMDDS), EC 6.3.2.10
   D-Alanyl-D-alanine + ATP + UDP-N-acetylmuramoyl-L-alanyl-D-gamma-glutamyl-meso-2,6-diaminopimelate → ADP + H+ + Phosphate + UDP-N-acetylmuramoyl-L-alanyl-D-glutamyl-meso-2,6-diaminopimeloyl-D-alanyl-D-alanine  (cytosol)
   Genes: WP_090274105.1

59. Phospho-N-acetylmuramoyl-pentapeptide-transferase (meso-2,6-diaminopimelate) (PAPPT3), EC 2.7.8.13
   Undecaprenyl phosphate + UDP-N-acetylmuramoyl-L-alanyl-D-glutamyl-meso-2,6-diaminopimeloyl-D-alanyl-D-alanine → Undecaprenyl-diphospho-N-acetylmuramoyl-L-alanyl-D-glutamyl-meso-2,6-diaminopimeloyl-D-alanyl-D-alanine + UMP  (cytosol)
   Genes: WP_090274103.1

60. UDP-N-acetylglucosamine-N-acetylmuramyl-(pentapeptide)pyrophosphoryl-undecaprenol N-acetylglucosamine transferase (UAGPT3), EC 2.4.1.227
   UDP-N-acetyl-D-glucosamine + Undecaprenyl-diphospho-N-acetylmuramoyl-L-alanyl-D-glutamyl-meso-2,6-diaminopimeloyl-D-alanyl-D-alanine → H+ + Undecaprenyl-diphospho-N-acetylmuramoyl-(N-acetylglucosamine)-L-ala-D-glu-meso-2,6-diaminopimeloyl-D-ala-D-ala + UDP  (cytosol)
   Genes: WP_090274097.1

61. PBP substrate translocator (UAAGMDt)
   Undecaprenyl-diphospho-N-acetylmuramoyl-(N-acetylglucosamine)-L-ala-D-glu-meso-2,6-diaminopimeloyl-D-ala-D-ala [cytosol] ⇌ Undecaprenyl-diphospho-N-acetylmuramoyl-(N-acetylglucosamine)-L-ala-D-glu-meso-2,6-diaminopimeloyl-D-ala-D-ala [extracellular space]
   Genes: WP_090277317.1

62. Ethanolamine ammonia-lyase (ETHAAL), EC 4.3.1.7
   Ethanolamine → Acetaldehyde + Ammonium  (cytosol)

63. Fatty-acid-CoA ligase (decanoate transport via vectoral Co-A coupling) (FACOAL100t2pp)
   ATP [cytosol] + Coenzyme A [cytosol] + Decanoate (n-C10:0) [periplasm] + H+ [periplasm] → AMP [cytosol] + Decanoyl-CoA (n-C10:0CoA) [cytosol] + H+ [cytosol] + Diphosphate [cytosol]
   Genes: WP_090273895.1 or WP_090275321.1 or WP_090275422.1 or WP_090275704.1 or WP_090275812.1 or WP_090276428.1 or WP_090277676.1 or WP_090279772.1 or WP_090279877.1

64. Fatty-acid-CoA thioesterase (decanoate) (FACOAE100), EC 3.1.2.2
   Decanoyl-CoA (n-C10:0CoA) + H2O → Coenzyme A + Decanoate (n-C10:0) + H+  (cytosol)
   Genes: WP_090277777.1

65. Fatty-acid-CoA ligase (dodecanoate transport via vectoral Co-A coupling) (FACOAL120t2pp)
   ATP [cytosol] + Coenzyme A [cytosol] + Dodecanoate (n-C12:0) [periplasm] + H+ [periplasm] → AMP [cytosol] + Dodecanoyl-CoA (n-C12:0CoA) [cytosol] + H+ [cytosol] + Diphosphate [cytosol]
   Genes: WP_090273895.1 or WP_090275321.1 or WP_090275422.1 or WP_090275704.1 or WP_090275812.1 or WP_090276428.1 or WP_090277676.1 or WP_090279772.1 or WP_090279877.1

66. Fatty-acid-CoA thioesterase (dodecanoate) (FACOAE120), EC 3.1.2.2
   Dodecanoyl-CoA (n-C12:0CoA) + H2O → Coenzyme A + Dodecanoate (n-C12:0) + H+  (cytosol)
   Genes: WP_090277777.1

67. Fatty-acid-CoA ligase (tetradecanoate transport via vectoral Co-A coupling) (FACOAL140t2pp)
   ATP [cytosol] + Coenzyme A [cytosol] + H+ [periplasm] + Tetradecanoate (n-C14:0) [periplasm] → AMP [cytosol] + H+ [cytosol] + Diphosphate [cytosol] + Tetradecanoyl-CoA (n-C14:0CoA) [cytosol]
   Genes: WP_090273895.1 or WP_090275321.1 or WP_090275422.1 or WP_090275704.1 or WP_090275812.1 or WP_090276428.1 or WP_090277676.1 or WP_090279772.1 or WP_090279877.1

68. Fatty-acid-CoA thioesterase (tetradecanoate) (FACOAE140), EC 3.1.2.2
   H2O + Tetradecanoyl-CoA (n-C14:0CoA) → Coenzyme A + H+ + Tetradecanoate (n-C14:0)  (cytosol)
   Genes: WP_090274921.1 or WP_090277777.1

69. Fatty-acid-CoA ligase (tetradecenoate transport via vectoral Co-A coupling) (FACOAL141t2pp)
   ATP [cytosol] + Coenzyme A [cytosol] + H+ [periplasm] + Tetradecenoate (n-C14:1) [periplasm] → AMP [cytosol] + H+ [cytosol] + Diphosphate [cytosol] + Tetradecenoyl-CoA (n-C14:1CoA) [cytosol]
   Genes: WP_090273895.1 or WP_090275321.1 or WP_090275422.1 or WP_090275704.1 or WP_090275812.1 or WP_090276428.1 or WP_090277676.1 or WP_090279772.1 or WP_090279877.1

70. Fatty-acid-CoA thioesterase (tetradecenoate) (FACOAE141)
   H2O + Tetradecenoyl-CoA (n-C14:1CoA) → Coenzyme A + H+ + Tetradecenoate (n-C14:1)  (cytosol)
   Genes: WP_090277777.1

71. Fatty-acid-CoA ligase (hexadecanoate transport via vectoral Co-A coupling) (FACOAL160t2pp)
   ATP [cytosol] + Coenzyme A [cytosol] + H+ [periplasm] + Hexadecanoate (n-C16:0) [periplasm] → AMP [cytosol] + H+ [cytosol] + Palmitoyl-CoA (n-C16:0CoA) [cytosol] + Diphosphate [cytosol]
   Genes: WP_090273895.1 or WP_090275321.1 or WP_090275422.1 or WP_090275704.1 or WP_090275812.1 or WP_090276428.1 or WP_090277676.1 or WP_090279772.1 or WP_090279877.1

72. Fatty-acid-CoA thioesterase (hexadecanoate) (FACOAE160), EC 3.1.2.22
   H2O + Palmitoyl-CoA (n-C16:0CoA) → Coenzyme A + H+ + Hexadecanoate (n-C16:0)  (cytosol)
   Genes: WP_090274921.1 or WP_090277777.1

73. Fatty-acid-CoA ligase (hexadecenoate transport via vectoral Co-A coupling) (FACOAL161t2pp)
   ATP [cytosol] + Coenzyme A [cytosol] + H+ [periplasm] + Hexadecenoate (n-C16:1) [periplasm] → AMP [cytosol] + H+ [cytosol] + Hexadecenoyl-CoA (n-C16:1CoA) [cytosol] + Diphosphate [cytosol]
   Genes: WP_090273895.1 or WP_090275321.1 or WP_090275422.1 or WP_090275704.1 or WP_090275812.1 or WP_090276428.1 or WP_090277676.1 or WP_090279772.1 or WP_090279877.1

74. Fatty-acid-CoA thioesterase (hexadecenoate) (FACOAE161)
   H2O + Hexadecenoyl-CoA (n-C16:1CoA) → Coenzyme A + H+ + Hexadecenoate (n-C16:1)  (cytosol)
   Genes: WP_090277777.1

75. Fatty-acid-CoA ligase (octadecanoate transport via vectoral Co-A coupling) (FACOAL180t2pp)
   ATP [cytosol] + Coenzyme A [cytosol] + H+ [periplasm] + Octadecanoate (n-C18:0) [periplasm] → AMP [cytosol] + H+ [cytosol] + Diphosphate [cytosol] + Stearoyl-CoA (n-C18:0CoA) [cytosol]
   Genes: WP_090273895.1 or WP_090275321.1 or WP_090275422.1 or WP_090275704.1 or WP_090275812.1 or WP_090276428.1 or WP_090277676.1 or WP_090279772.1 or WP_090279877.1

76. Fatty-acid-CoA thioesterase (octadecanoate) (FACOAE180), EC 3.1.2.2
   H2O + Stearoyl-CoA (n-C18:0CoA) → Coenzyme A + H+ + Octadecanoate (n-C18:0)  (cytosol)
   Genes: WP_090274921.1 or WP_090277777.1

77. Fatty-acid-CoA ligase (octadecenoate transport via vectoral Co-A coupling) (FACOAL181t2pp)
   ATP [cytosol] + Coenzyme A [cytosol] + H+ [periplasm] + Octadecenoate (n-C18:1) [periplasm] → AMP [cytosol] + H+ [cytosol] + Octadecenoyl-CoA (n-C18:1CoA) [cytosol] + Diphosphate [cytosol]
   Genes: WP_090273895.1 or WP_090275321.1 or WP_090275422.1 or WP_090275704.1 or WP_090275812.1 or WP_090276428.1 or WP_090277676.1 or WP_090279772.1 or WP_090279877.1

78. Fatty-acid-CoA thioesterase (octadecenoate) (FACOAE181)
   H2O + Octadecenoyl-CoA (n-C18:1CoA) → Coenzyme A + H+ + Octadecenoate (n-C18:1)  (cytosol)
   Genes: WP_090277777.1

79. Fatty-acid-CoA ligase (hexanoate transport via vectoral Co-A coupling) (FACOAL60t2pp)
   ATP [cytosol] + Coenzyme A [cytosol] + H+ [periplasm] + Hexanoate (n-C6:0) [periplasm] → AMP [cytosol] + H+ [cytosol] + Hexanoyl-CoA (n-C6:0CoA) [cytosol] + Diphosphate [cytosol]
   Genes: WP_090273895.1 or WP_090275321.1 or WP_090275422.1 or WP_090275704.1 or WP_090275812.1 or WP_090276428.1 or WP_090277676.1 or WP_090279772.1 or WP_090279877.1

80. Fatty-acid-CoA thioesterase (hexanoate) (FACOAE60)
   H2O + Hexanoyl-CoA (n-C6:0CoA) → Coenzyme A + H+ + Hexanoate (n-C6:0)  (cytosol)
   Genes: WP_090277777.1

81. Fatty-acid-CoA ligase (octanoate transport via vectoral Co-A coupling) (FACOAL80t2pp)
   ATP [cytosol] + Coenzyme A [cytosol] + H+ [periplasm] + Octanoate (n-C8:0) [periplasm] → AMP [cytosol] + H+ [cytosol] + Octanoyl-CoA (n-C8:0CoA) [cytosol] + Diphosphate [cytosol]
   Genes: WP_090273895.1 or WP_090275321.1 or WP_090275422.1 or WP_090275704.1 or WP_090275812.1 or WP_090276428.1 or WP_090277676.1 or WP_090279772.1 or WP_090279877.1

82. Fatty-acid-CoA thioesterase (octanoate) (FACOAE80)
   H2O + Octanoyl-CoA (n-C8:0CoA) → Coenzyme A + H+ + Octanoate (n-C8:0)  (cytosol)
   Genes: WP_090277777.1

83. Glucosamine-1-phosphate N-acetyltransferase (G1PACT), EC 2.3.1.157
   Acetyl-CoA + D-Glucosamine 1-phosphate → N-Acetyl-D-glucosamine 1-phosphate + Coenzyme A + H+  (cytosol)
   Genes: WP_090280424.1

84. UDP-N-acetylglucosamine diphosphorylase (UAGDP), EC 2.7.7.23
   N-Acetyl-D-glucosamine 1-phosphate + H+ + UTP → Diphosphate + UDP-N-acetyl-D-glucosamine  (cytosol)
   Genes: WP_090280424.1

85. UDP-N-acetylglucosamine 1-carboxyvinyltransferase (UAGCVT), EC 2.5.1.7
   Phosphoenolpyruvate + UDP-N-acetyl-D-glucosamine → Phosphate + UDP-N-acetyl-3-O-(1-carboxyvinyl)-D-glucosamine  (cytosol)
   Genes: WP_067088726.1

86. UDP-N-acetylenolpyruvoylglucosamine reductase (UAPGR), EC 1.3.1.98
   H+ + Nicotinamide adenine dinucleotide phosphate - reduced + UDP-N-acetyl-3-O-(1-carboxyvinyl)-D-glucosamine → Nicotinamide adenine dinucleotide phosphate + UDP-N-acetylmuramate  (cytosol)
   Genes: WP_090276287.1

87. UDP-N-acetylmuramoyl-L-alanine synthetase (UAMAS), EC 6.3.2.8
   L-Alanine + ATP + UDP-N-acetylmuramate → ADP + H+ + Phosphate + UDP-N-acetylmuramoyl-L-alanine  (cytosol)
   Genes: WP_090274095.1

88. UDP-N-acetylmuramoyl-L-alanyl-D-glutamate synthetase (UAMAGS), EC 6.3.2.9
   ATP + D-Glutamate + UDP-N-acetylmuramoyl-L-alanine → ADP + H+ + Phosphate + UDP-N-acetylmuramoyl-L-alanyl-D-glutamate  (cytosol)
   Genes: WP_090274101.1

89. UDP-N-acetylmuramoyl-L-alanyl-D-glutamyl-meso-2,6-diaminopimelate synthetase (UAAGDS), EC 6.3.2.13
   Meso-2,6-Diaminoheptanedioate + ATP + UDP-N-acetylmuramoyl-L-alanyl-D-glutamate → ADP + H+ + Phosphate + UDP-N-acetylmuramoyl-L-alanyl-D-gamma-glutamyl-meso-2,6-diaminopimelate  (cytosol)
   Genes: WP_090274107.1 or WP_090278409.1

90. Alpha-D-glucose cytidylyltransferase (G1PCTYT), EC 2.7.7.33
   CTP + D-Glucose 1-phosphate + H+ ⇌ Diphosphate + CDP-glucose  (cytosol)
   Genes: WP_090274532.1

91. CDP glucose 4 6 dehydratase (CDPGLC46DH), EC 4.2.1.45
   CDP-glucose → H2O + CDP-4-dehydro-6-deoxy-D-glucose  (cytosol)

92. CDP 4 dehydro 6 deoxyglucose reductase (CDP4D6DGLCRx)
   H+ + Nicotinamide adenine dinucleotide - reduced + CDP-4-dehydro-6-deoxy-D-glucose → H2O + Nicotinamide adenine dinucleotide + CDP-4-dehydro-3-6-dideoxy-D-glucose  (cytosol)

93. CDP abequose synthase (CDPABEQS)
   H+ + Nicotinamide adenine dinucleotide - reduced + CDP-4-dehydro-3-6-dideoxy-D-glucose → Nicotinamide adenine dinucleotide + CDP-abequose  (cytosol)

94. Abequosyl transferase (UDCPAT)
   CDP-abequose + Undecaprenyl diphosphate galactose-rhamnose-mannose → CDP + H+ + Undecaprenyl diphosphate galactose-rhamnose-mannose-abequose  (cytosol)

95. O-antigen Acetyl-Transferase (OACT)
   Acetyl-CoA + Undecaprenyl diphosphate galactose-rhamnose-mannose-abequose → Coenzyme A + Undecaprenyl diphosphate galactose-rhamnose-mannose-abequose-acetyl  (cytosol)

96. Glucose-1-phosphate thymidylyltransferase (G1PTT), EC 2.7.7.24
   DTTP + D-Glucose 1-phosphate + H+ → DTDPglucose + Diphosphate  (cytosol)
   Genes: WP_090274532.1 or WP_090279185.1

97. DTDPglucose 4,6-dehydratase (TDPGDH), EC 4.2.1.46
   DTDPglucose → DTDP-4-dehydro-6-deoxy-D-glucose + H2O  (cytosol)
   Genes: WP_090273804.1 or WP_090273844.1 or WP_090274530.1 or WP_090275550.1 or WP_090278289.1 or WP_090279188.1 or WP_090281311.1

98. DTDP-4-dehydrorhamnose 3,5-epimerase (TDPDRE), EC 5.1.3.13
   DTDP-4-dehydro-6-deoxy-D-glucose → DTDP-4-dehydro-6-deoxy-L-mannose  (cytosol)
   Genes: WP_090274528.1

99. DTDP-4-dehydrorhamnose reductase (TDPDRR), EC 1.1.1.133
   DTDP-4-dehydro-6-deoxy-L-mannose + H+ + Nicotinamide adenine dinucleotide phosphate - reduced → DTDP-L-rhamnose + Nicotinamide adenine dinucleotide phosphate  (cytosol)
   Genes: WP_090279190.1 or WP_090281636.1

100. Rhamnosyl transferase (UDCPRT)
   DTDP-L-rhamnose + Undecaprenyl diphosphate galactose → DTDP + H+ + Undecaprenyl diphosphate galactose-rhamnose  (cytosol)

101. Mannosyl transferase (UDCPMT)
   GDP-D-mannose + Undecaprenyl diphosphate galactose-rhamnose → GDP + H+ + Undecaprenyl diphosphate galactose-rhamnose-mannose  (cytosol)

102. UTP-glucose-1-phosphate uridylyltransferase (irreversible) (GALUi), EC 2.7.7.9
   D-Glucose 1-phosphate + H+ + UTP → Diphosphate + UDPglucose  (cytosol)
   Genes: WP_090280319.1

103. UDPglucose 6-dehydrogenase (UDPGD), EC 1.1.1.22
   H2O + 2 Nicotinamide adenine dinucleotide + UDPglucose → 3 H+ + 2 Nicotinamide adenine dinucleotide - reduced + UDP-D-glucuronate  (cytosol)
   Genes: WP_090277898.1

104. Glutamine-fructose-6-phosphate transaminase (GF6PTA), EC 2.6.1.16
   D-Fructose 6-phosphate + L-Glutamine → D-Glucosamine 6-phosphate + L-Glutamate  (cytosol)
   Genes: WP_090278421.1 or WP_090279421.1

105. Phosphoglucosamine mutase (PGAMT), EC 5.4.2.10
   D-Glucosamine 1-phosphate ⇌ D-Glucosamine 6-phosphate  (cytosol)

106. Glutamate racemase (GLUR), EC 5.1.1.3
   D-Glutamate ⇌ L-Glutamate  (cytosol)
   Genes: WP_090275495.1

107. Myo-inositol 1-phosphatase (MI1PP), EC 3.1.3.25
   H2O + 1D-myo-Inositol 1-phosphate → Myo-Inositol + Phosphate  (cytosol)
   Genes: WP_090274807.1 or WP_090274891.1

108. Undecaprenyl-diphosphatase (UDCPDP)
   H2O + Undecaprenyl diphosphate → H+ + Phosphate + Undecaprenyl phosphate  (cytosol)
   Genes: WP_090274056.1

109. Undecaprenol-phosphate galactosephosphotransferase (UDCPGT)
   2 H+ + Undecaprenyl phosphate + UDPgalactose → UMP + Undecaprenyl diphosphate galactose  (cytosol)

110. GDP-mannose phyrophosphatase (GDPMNP), EC 3.6.1.21
   GDP-D-mannose + H2O → GMP + 2 H+ + D-Mannose 1-phosphate  (cytosol)

111. Mannose-1-phosphate guanylyltransferase (GDP) (MAN1PT2), EC 2.7.7.22
   GDP + H+ + D-Mannose 1-phosphate → GDP-D-mannose + Phosphate  (cytosol)
   Genes: WP_090281634.1

Genes: WP_090274588.1, WP_090277000.1, WP_090277135.1, WP_090277158.1, WP_090277630.1, WP_090279996.1, WP_090281677.1, WP_090280526.1, WP_090277624.1, WP_090281397.1, WP_090278020.1, WP_090277777.1, WP_090274921.1, WP_090273895.1, WP_090275321.1, WP_090275422.1, WP_090275704.1, WP_090275812.1, WP_090276428.1, WP_090277676.1, WP_090279772.1, WP_090279877.1, WP_090280424.1, WP_090274532.1, WP_090279185.1, WP_090280319.1, WP_090278421.1, WP_090279421.1, WP_090275495.1, WP_090281634.1, WP_090274807.1, WP_090274891.1, WP_090274103.1, WP_090274528.1, WP_090279190.1, WP_090281636.1, WP_090273804.1, WP_090273844.1, WP_090274530.1, WP_090275550.1, WP_090278289.1, WP_090279188.1, WP_090281311.1, WP_090274107.1, WP_090278409.1, WP_090277317.1, WP_067088726.1, WP_090274097.1, WP_090274101.1, WP_090274095.1, WP_090276287.1, WP_090274056.1, WP_090277898.1, WP_090274105.1